# Glycerolipid metabolism - Clavispora lusitaniae ATCC 42720
KEGG pathway clu00561
Organism: Clavispora lusitaniae ATCC 42720 (Eukaryotes > Fungi > Ascomycetes > Pichiomycetes)
Derived from the reference map by orthology, which does not show that the pathway is active here.
Class: Metabolism > Lipid metabolism

Acylglycerol degradation (module M00098, complete in this genome):
1) Triacylglycerol => 1,2-Diacyl-sn-glycerol. Triacylglycerol + H2O <=> 1,2-Diacyl-sn-glycerol + Fatty acid (R02250, EC 3.1.1.3). Catalysed by triacylglycerol lipase: CLUG_03438; TAG lipase / steryl ester hydrolase / phospholipase A2 / LPA acyltransferase: CLUG_00597; TAG lipase / lysophosphatidylethanolamine acyltransferase: CLUG_04835; lipase ATG15: CLUG_03911.
2) 1,2-Diacyl-sn-glycerol => 1-Acylglycerol. 1,2-Diacyl-sn-glycerol + H2O <=> 1-Acylglycerol + Fatty acid (R02687, EC 3.1.1.3). Catalysed by triacylglycerol lipase: CLUG_03438; TAG lipase / steryl ester hydrolase / phospholipase A2 / LPA acyltransferase: CLUG_00597; TAG lipase / lysophosphatidylethanolamine acyltransferase: CLUG_04835; lipase ATG15: CLUG_03911.
3) 1-Acylglycerol => Glycerol. 1-Acylglycerol + H2O <=> Glycerol + Fatty acid (R01351, EC 3.1.1.23). Catalysed by acylglycerol lipase: CLUG_05902.

Triacylglycerol biosynthesis (module M00089, partly present):
1) sn-Glycerol 3-phosphate => 1-Acyl-sn-glycerol 3-phosphate. sn-Glycerol 3-phosphate + Acyl-CoA <=> 1-Acyl-sn-glycerol 3-phosphate + CoA (R00851, EC 2.3.1.15). Catalysed by glycerol-3-phosphate O-acyltransferase / dihydroxyacetone phosphate acyltransferase: CLUG_01349, CLUG_05540.
2) 1-Acyl-sn-glycerol 3-phosphate => Phosphatidate. Phosphatidate + CoA <=> 1-Acyl-sn-glycerol 3-phosphate + Acyl-CoA (R02241, EC 2.3.1.51). Catalysed by lysophosphatidate acyltransferase: CLUG_04687; lysophospholipid acyltransferase: CLUG_04619; TAG lipase / steryl ester hydrolase / phospholipase A2 / LPA acyltransferase: CLUG_00597; 1-acylglycerol-3-phosphate O-acyltransferase: CLUG_02491.
3) Phosphatidate => 1,2-Diacyl-sn-glycerol. Phosphatidate + H2O <=> 1,2-Diacyl-sn-glycerol + Orthophosphate (R02239, EC 3.1.3.4). Catalysed by phosphatidate phosphatase LPIN: CLUG_01747; diacylglycerol diphosphate phosphatase / phosphatidate phosphatase: CLUG_04907, CLUG_05720, CLUG_02164.
4) 1,2-Diacyl-sn-glycerol => Triacylglycerol. Reaction R02251. No gene is listed for this step.

Further reactions:
* sn-Glycerol 3-phosphate => Glycerol. sn-Glycerol 3-phosphate + H2O <=> Glycerol + Orthophosphate (R00841, EC 3.1.3.21). Catalysed by glycerol-1-phosphatase: CLUG_01893.
* Glycerol => sn-Glycerol 3-phosphate. ATP + Glycerol <=> ADP + sn-Glycerol 3-phosphate (R00847, EC 2.7.1.30). Catalysed by glycerol kinase: CLUG_01895.
* 1-Acylglycerol => 1,2-Diacyl-sn-glycerol. Acyl-CoA + 1-Acylglycerol <=> CoA + 1,2-Diacyl-sn-glycerol (R03755, EC 2.3.1.22). Catalysed by 2-acylglycerol O-acyltransferase 1: CLUG_00755.
* 1,2-Diacyl-sn-glycerol => Triacylglycerol. Phospholipid + 1,2-Diacyl-sn-glycerol <=> Lysophospholipid + Triacylglycerol (R05333, EC 2.3.1.158). Catalysed by phospholipid:diacylglycerol acyltransferase: CLUG_00975.
* 1-Acylglycerol => 1,2-Diacyl-sn-glycerol. 2,3-Dehydroacyl-CoA + 1-Acylglycerol <=> CoA + 1,2-Diacyl-sn-glycerol (R03756, EC 2.3.1.22). Catalysed by 2-acylglycerol O-acyltransferase 1: CLUG_00755.
* Glycerone => Glycerone phosphate. ATP + Glycerone <=> ADP + Glycerone phosphate (R01011, EC 2.7.1.29). Catalysed by triose/dihydroxyacetone kinase / FAD-AMP lyase (cyclizing): CLUG_05050.
* D-Glyceraldehyde <=> D-Glycerate. D-Glyceraldehyde + NAD+ + H2O <=> D-Glycerate + NADH + H+ (R01752, EC 1.2.1.3). Catalysed by aldehyde dehydrogenase (NAD+): CLUG_04537, CLUG_02094, CLUG_03192.
* D-Glycerate => 3-Phospho-D-glycerate. ATP + D-Glycerate <=> ADP + 3-Phospho-D-glycerate (R01514, EC 2.7.1.31). Catalysed by D-glycerate 3-kinase: CLUG_04152.
* Glycerol <=> Glycerone. Glycerol + NADP+ <=> Glycerone + NADPH + H+ (R01039, EC 1.1.1.156). Catalysed by glycerol 2-dehydrogenase (NADP+): CLUG_00541, CLUG_00218.
* Glycerol <=> D-Glyceraldehyde. Glycerol + NADP+ <=> D-Glyceraldehyde + NADPH + H+ (R01041, EC 1.1.1.2). Catalysed by alcohol dehydrogenase (NADP+): CLUG_03797, CLUG_03198, CLUG_03199, CLUG_05090.

Modules complete in this genome:
* Acylglycerol degradation (M00098)
